Reactions with no subsystem in Escherichia coli O157 H7 str 2149
Subsystem of AGORA2 Escherichia coli O157 H7 str 2149, a genome-scale metabolic model of Escherichia coli O157 H7 str 2149, version 2.01. It holds 31 reactions and 16 genes.

1. ATP synthase (four protons for one ATP), periplasmatic
   ADP [cytosol] + 4 H+ [periplasm] + phosphate [cytosol] -> ATP [cytosol] + H2O [cytosol] + 3 H+ [cytosol]

2. cytochrome oxidase bd (ubiquinol-8: 2 protons), periplasmatic
   2 H+ [cytosol] + 0.5 O2 [cytosol] + Ubiquinol-8 [cytosol] -> H2O [cytosol] + 2 H+ [periplasm] + Ubiquinone-8 [cytosol]

3. formate dehydrogenase (quinone-8: 2 protons), periplasmatic
   Formate [cytosol] + 3 H+ [cytosol] + Ubiquinone-8 [cytosol] -> CO2 [cytosol] + 2 H+ [periplasm] + Ubiquinol-8 [cytosol]

4. FMNH2-dependent monooxygenase, EC 1.14.14.5
   Reduced FMN + Isethionic acid + O2 -> FMN + glycolaldehyde + H2O + H+ + Sulfite  (cytosol)
   Genes: A4C44_RS18705

5. FMNH2-dependent monooxygenase (methanesulfonate), EC 1.14.14.34, 1.14.14.5, 1.14.14.
   Reduced FMN + methanesulfonate + O2 -> formaldehyde + FMN + H2O + H+ + Sulfite  (cytosol)
   Genes: A4C44_RS18705

6. FMNH2-dependent monooxygenase (ethanesulfonate)
   ethanesulfonate + Reduced FMN + O2 -> Acetaldehyde + FMN + H2O + H+ + Sulfite  (cytosol)
   Genes: A4C44_RS18705

7. FMNH2-dependent monooxygenase (butanesulfonate), EC 1.14.14.5
   butanesulfonate + Reduced FMN + O2 -> Butanal + FMN + H2O + H+ + Sulfite  (cytosol)
   Genes: A4C44_RS18705

8. FMN-dependent monooxygenase (hexanesulfonate)
   Reduced FMN + hexanesulfonate + O2 -> FMN + H2O + H+ + hexanal + Sulfite  (cytosol)
   Genes: A4C44_RS18705

9. FMNH2-dependent monooxygenase (sulfoacetate)
   Reduced FMN + O2 + sulfoacetate -> FMN + glyoxylate + H2O + H+ + Sulfite  (cytosol)
   Genes: A4C44_RS18705

10. frdo, EC 1.18.1.2
   Reduced ferredoxin + NADP+ -> Oxidized ferredoxin + H+ + NADPH  (cytosol)
   Genes: A4C44_RS26595

11. hydrogen:ferredoxin oxidoreductase, EC 1.12.7.2
   Reduced ferredoxin -> Oxidized ferredoxin + Hydrogen  (cytosol)

12. hydrogenase (ubiquinone-8: 2 protons), periplasmatic
   Hydrogen [cytosol] + 2 H+ [cytosol] + Ubiquinone-8 [cytosol] -> 2 H+ [periplasm] + Ubiquinol-8 [cytosol]

13. Hydrogenase (menaquinone8: 2 protons), periplasmatic
   Hydrogen [cytosol] + 2 H+ [cytosol] + Menaquinone 8 [cytosol] -> 2 H+ [periplasm] + Menaquinol 8 [cytosol]

14. cytochrome oxidase bd (menaquinol-8: 2 protons), periplasmatic
   2 H+ [cytosol] + Menaquinol 8 [cytosol] + 0.5 O2 [cytosol] -> H2O [cytosol] + 2 H+ [periplasm] + Menaquinone 8 [cytosol]

15. NADH dehydrogenase (menaquinone-8 & 0 protons), EC 1.6.5.3
   H+ + Menaquinone 8 + NADH -> Menaquinol 8 + NAD+  (cytosol)
   Genes: A4C44_RS16770

16. Dimethyl sulfoxide reductase (Menaquinol 8), EC 1.8.5.3
   Dimethyl sulfoxide + Menaquinol 8 -> Dimethyl sulfide + H2O + Menaquinone 8  (cytosol)
   Genes: (A4C44_RS18905 or A4C44_RS06805) and (A4C44_RS06815 or A4C44_RS18895) and (A4C44_RS06810 or A4C44_RS18900)

17. bio1
   0.0079397 10-Formyltetrahydrofolate + 0.0079397 2-Demethylmenaquinone 8 + 0.0079397 5-Methyltetrahydrofolate + 0.0079397 acyl carrier protein + 0.0018061 Peptidoglycan polymer (n subunits) + 0.0079397 Adenosylcobalamin + 0.26756 L-alanine + 0.0079397 S-Adenosyl-L-methionine + 0.1934 L-arginine + 0.14833 L-asparagine + 0.14833 L-aspartate + 41.2914 ATP + 0.0079397 calcium(2+) + 0.0079397 Chloride + 0.0085871 cardiolipin (tetraoctadecanoyl, n-C18:0) + 0.0085871 cardiolipin (14-methyl-hexadecanoyl, anteiso-C17) + 0.0085871 cardiolipin (15-methyl-hexadecanoyl, iso-C17) + 0.0079397 CoA + 0.0079397 Co2+ + 0.025039 core oligosaccharide lipid A + 0.026124 CTP + 0.0079397 Cu2+ + 0.056954 L-cysteine + 0.013302 dATP + 0.013571 dCTP + 0.013571 dGTP + DNA replication + 0.013302 dTTP + 0.0079397 FAD + 0.0079397 Fe2+ + 0.0079397 Fe3+ + 0.261 L-glutamine + 0.261 L-glutamate + 0.40933 Glycine + 0.0079397 Reduced glutathione + 0.042403 GTP + 41.257 H+ + 0.081948 L-histidine + 0.27043 L-isoleucine + 0.0079397 potassium + 0.02504 KDO(2)-lipid IV(A) with laurate + 0.34746 L-leucine + 0.3237 L-lysine + 0.1135 L-methionine + 0.0079397 magnesium + 0.0079397 Mn2+ + 0.0079397 Menaquinone 8 + 0.0079397 NAD+ + 0.0079397 NADP+ + 0.0085871 phosphatidylethanolamine (dioctadecanoyl, n-C18:0) + 0.0085871 Phosphatidylethanolamine (14-methyl-hexadecanoyl, anteiso-C17) + 0.0085871 Phosphatidylethanolamine (15-methyl-hexadecanoyl, iso-C17) + 0.0085871 Phosphatidylglycerol (dioctadecanoyl, n-C18:0) + 0.0085871 Phosphatidylglycerol (14-methyl-hexadecanoyl, anteiso-C17) + 0.0085871 Phosphatidylglycerol (15-methyl-hexadecanoyl, iso-C17) + 0.17619 L-phenylalanine + 0.0079397 Protoheme + 0.16103 L-proline + Protein biosynthesis + 0.0079397 Putrescine + 0.0079397 Pyridoxal 5-phosphate + 0.0079397 Ubiquinone-8 + 0.0079397 Riboflavin + RNA transcription + 0.21675 L-serine + 0.0079397 Siroheme + 0.0079397 sulfate + 0.0079397 Spermidine + 0.0079397 5,6,7,8-Tetrahydrofolate + 0.0079397 Thiamine diphosphate + 0.18684 L-threonine + 0.054496 L-tryptophan + 0.11104 L-tyrosine + 0.0018061 Undecaprenyl diphosphate + 0.028225 UTP + 0.30772 L-valine + 0.0079397 Zinc -> 0.0072242 Peptidoglycan polymer (n-1 subunits) + 41.257 ADP + 0.0079397 apoprotein + Produced biomass + 0.0079397 Cobinamide + 0.0079397 5,6-Dimethylbenzimidazole + 45.354 H2O + 41.2491 phosphate + 0.18489 Diphosphate  (cytosol)

18. Nitrate reductase (Menaquinol-8), periplasmatic
   2 H+ [cytosol] + Menaquinol 8 [cytosol] + Nitrate [cytosol] -> H2O [cytosol] + 2 H+ [periplasm] + Menaquinone 8 [cytosol] + Nitrite [cytosol]

19. nitrite Reductase (NADH), EC 1.7.1.15
   5 H+ + 3 NADH + Nitrite -> 2 H2O + 3 NAD+ + Ammonium  (cytosol)
   Genes: unknown gene and A4C44_RS02445 and A4C44_RS02440

20. Nitrite reductase (NADP), EC 1.7.1.4
   5 H+ + 3 NADPH + Nitrite -> 2 H2O + 3 NADP+ + Ammonium  (cytosol)
   Genes: A4C44_RS02445 or A4C44_RS02440

21. Cytochrome c nitrite reductase, EC 1.7.2.2
   6 Ferricytochrome c + 2 H2O + Ammonium <-> 6 Ferrocytochrome C + 8 H+ + Nitrite  (cytosol)
   Genes: A4C44_RS25655

22. Trimethylamine N-oxide reductase (menaquinol 8), EC 1.6.6.9
   H+ + Menaquinol 8 + Trimethylamine N-oxide -> H2O + Menaquinone 8 + trimethylamine  (cytosol)
   Genes: (A4C44_RS18895 or A4C44_RS06815) and (A4C44_RS06805 or A4C44_RS18905) and (A4C44_RS06810 or A4C44_RS18900)

23. Trimethylamine N-oxide reductase menaquinol 8 (extracellular) irreversible, periplasmatic
   H+ [periplasm] + Menaquinol 8 [cytosol] + Trimethylamine N-oxide [periplasm] -> H2O [periplasm] + Menaquinone 8 [cytosol] + trimethylamine [periplasm]

24. Trimethylamine N-oxide reductase demethylmenaquinol 8 (extracellular), periplasmatic
   2-Demethylmenaquinol 8 [cytosol] + H+ [periplasm] + Trimethylamine N-oxide [periplasm] <-> 2-Demethylmenaquinone 8 [cytosol] + H2O [periplasm] + trimethylamine [periplasm]

25. Hydrogenase (Demethylmenaquinone-8: 2 protons), EC 1.12.99.6
   2-Demethylmenaquinone 8 + Hydrogen -> 2-Demethylmenaquinol 8  (cytosol)
   Genes: (A4C44_RS18150 or A4C44_RS04245) and (A4C44_RS04260 or A4C44_RS18145)

26. Dimethyl sulfoxide reductase (Demethylmenaquinol 8), EC 1.8.5.3
   2-Demethylmenaquinol 8 + Dimethyl sulfoxide -> 2-Demethylmenaquinone 8 + Dimethyl sulfide + H2O  (cytosol)
   Genes: (A4C44_RS06810 or A4C44_RS18900) and (A4C44_RS18895 or A4C44_RS06815) and (A4C44_RS18905 or A4C44_RS06805)

27. NADH dehydrogenase (demethylmenaquinone-8 & 0 protons), EC 1.6.5.3
   2-Demethylmenaquinone 8 + H+ + NADH -> 2-Demethylmenaquinol 8 + NAD+  (cytosol)
   Genes: A4C44_RS16770

28. Trimethylamine N-oxide reductase (demethylmenaquinol 8), EC 1.6.6.9
   2-Demethylmenaquinol 8 + H+ + Trimethylamine N-oxide -> 2-Demethylmenaquinone 8 + H2O + trimethylamine  (cytosol)
   Genes: (A4C44_RS06810 or A4C44_RS18900) and (A4C44_RS18905 or A4C44_RS06805) and (A4C44_RS18895 or A4C44_RS06815)

29. NADH dehydrogenase (ubiquinone-8 ), EC 1.6.5.3
   H+ + NADH + Ubiquinone-8 -> NAD+ + Ubiquinol-8  (cytosol)
   Genes: A4C44_RS16770

30. NADH dehydrogenase (ubiquinone-8 & 3.5 protons), periplasmatic
   4.5 H+ [cytosol] + NADH [cytosol] + Ubiquinone-8 [cytosol] -> 3.5 H+ [periplasm] + NAD+ [cytosol] + Ubiquinol-8 [cytosol]

31. Nitrate reductase (Ubiquinol-8), periplasmatic
   2 H+ [cytosol] + Nitrate [cytosol] + Ubiquinol-8 [cytosol] -> H2O [cytosol] + 2 H+ [periplasm] + Nitrite [cytosol] + Ubiquinone-8 [cytosol]

Genes: A4C44_RS18905, A4C44_RS06805, A4C44_RS06815, A4C44_RS18895, A4C44_RS06810, A4C44_RS18900, A4C44_RS18705, A4C44_RS26595, A4C44_RS18150, A4C44_RS04245, A4C44_RS04260, A4C44_RS18145, A4C44_RS16770, A4C44_RS02445, A4C44_RS02440, A4C44_RS25655